One subsystem of AGORA2 Lactobacillus salivarius CECT 5713, a genome-scale metabolic model of Lactobacillus salivarius CECT 5713, version 2.01: 5 reactions and 8 genes.
Reactions are grouped by the subsystem they have in other AGORA2 strains.

1. O-Acylcarnitine acylhydrolase
   Water + O-Acylcarnitine <=> R total + L-Carnitine + proton  (cytoplasm)
   Genes: HN6_RS06075

2. Acetyl Coenzyme A Acp Transacylase, EC 2.3.1.38
   acyl carrier protein + Acetyl-CoA <=> Acetyl-ACP + Coenzyme A  (cytoplasm)
   Genes: HN6_RS02590 and (HN6_RS06645 or HN6_RS02570)
   MetaNetX MNXR35617

3. (3S)-3-Hydroxyacyl-CoA:NAD+ oxidoreductase
   (S)-3-Hydroxyacyl-CoA + Nicotinamide adenine dinucleotide <=> 3-Oxoacyl-CoA + proton + Nicotinamide adenine dinucleotide - reduced  (cytoplasm)
   Genes: HN6_RS00715

4. (S)-3-Hydroxybutanoyl-CoA:NADP+ oxidoreductase
   3-Hydroxybutanoyl-CoA + Nicotinamide adenine dinucleotide phosphate <=> Acetoacetyl-CoA + 2 proton + Nicotinamide adenine dinucleotide phosphate - reduced  (cytoplasm)
   Genes: WP_003702512.1 or HN6_RS00715

5. Palmitoyl-CoA:retinol O-acyltransferase
   O2 + Palmitoyl-CoA (n-C16:0CoA) + All-trans-Retinol => Retinyl Palmitate + Coenzyme A + Water  (cytoplasm)
   Genes: HN6_RS06120 or WP_003710455.1

Subsystem: Fatty acid oxidation